Glycine, serine and threonine metabolism in Collinsella aerofaciens (metagenomic species pangenome msp_1244)
Subsystem of Gut microbiome atlas model msp_1244, a genome-scale metabolic model of Collinsella aerofaciens (metagenomic species pangenome msp_1244). It holds 11 reactions.
The model file names no subsystems; reactions are grouped by the subsystem or pathway that their identifiers have in BiGG, VMH, KEGG or MetaCyc, so a group may be only a fragment of its pathway.

1. ATP:L-aspartate 4-phosphotransferase, EC 2.7.2.4
   ATP + L-Aspartate + H+ ⇌ ADP + 4-Phospho-L-aspartate  (cytosol)

2. L-Aspartate-4-semialdehyde:NADP+ oxidoreductase (phosphorylating), EC 1.2.1.11
   NADP + Phosphate + L-Aspartate4-semialdehyde ⇌ NADPH + 4-Phospho-L-aspartate  (cytosol)

3. L-Cystathionine Lysteine-lyase (deaminating), EC 4.4.1.1
   H2O + Cystathionine ⇌ NH3 + L-Cysteine + 2-Oxobutyrate  (cytosol)

4. D-Glycerate:NADP+ 2-oxidoreductase, EC 1.1.1.26, 1.1.1.29, 1.1.1.81
   NADH + H+ + Hydroxypyruvate → NAD + Glycerate  (cytosol)

5. D-Glycerate:NADP+ 2-oxidoreductase, EC 1.1.1.79, 1.1.1.81
   NADPH + H+ + Hydroxypyruvate → NADP + Glycerate  (cytosol)

6. O-Phospho-L-homoserine phospho-lyase (adding water), EC 4.2.3.1, 4.2.99.2
   H2O + O-Phospho-L-homoserine → Phosphate + H+ + L-Threonine  (cytosol)

7. 3-Phospho-D-glycerate:NAD+ 2-oxidoreductase, EC 1.1.1.95
   NADH + H+ + 3-Phosphonooxypyruvate → NAD + 3-Phosphoglycerate  (cytosol)

8. L-Allothreonine acetaldehyde-lyase, EC 4.1.2.5
   L-Allothreonine → Glycine + Acetaldehyde  (cytosol)

9. L-Threonine acetaldehyde-lyase, EC 4.1.2.5
   Glycine + Acetaldehyde → L-Threonine  (cytosol)

10. L-2,4-diaminobutyrate:2-oxoglutarate 4-aminotransferase, EC 2.6.1.76
   L-Glutamate + L-Aspartate4-semialdehyde ⇌ 2-Oxoglutarate + L-2,4-Diaminobutyrate  (cytosol)

11. L-2,4-diaminobutanoate carboxy-lyase, EC 4.1.1.86
   H+ + L-2,4-Diaminobutyrate → CO2 + 1,3-Propanediamine  (cytosol)